iCre1355_mixo (FarukEfe/McMasterU-iGEM-2025-Modelling): Valine, leucine and isoleucine degradation
Organism: Chlamydomonas reinhardtii
33 reactions and 22 genes.

reaction | equation | compartment | EC | gene rule | PMID
methylglutaconyl-coa hydratase | Hydroxymethylglutaryl-CoA <-> 3-Methylglutaconyl-CoA + H2O | mitochondria | - | Cre02.g091850.t1.2 | -
hydroxymethylglutaryl-coa lyase | Hydroxymethylglutaryl-CoA -> Acetyl-CoA + Acetoacetate + H+ | mitochondria | 4.1.3.4 | Cre12.g485550.t1.2 | -
hydroxymethylglutaryl-coa synthase | Acetyl-CoA + H2O + Acetoacetyl-CoA -> Hydroxymethylglutaryl-CoA + Coenzyme A | cytosol | 2.3.3.10 | Cre16.g678850.t1.1 | -
2-oxoisovalerate dehydrogenase (acylating; 3-methyl-2-oxopentanoate), mitochondrial | (S)-3-Methyl-2-oxopentanoate + Coenzyme A + Nicotinamide adenine dinucleotide -> (S)-2-Methylbutanoyl-CoA + CO2 + Nicotinamide adenine dinucleotide - reduced | mitochondria | 1.2.1, 1.2.1.25 | Cre06.g311050.t1.2 or Cre12.g539900.t1.1 or Cre04.g228350.t1.1 | -
2-methylacyl-coa dehydrogenase, trans-2-Methylbut-2-enoyl-CoA forming | (S)-2-Methylbutanoyl-CoA + Flavin adenine dinucleotide oxidized -> trans-2-Methylbut-2-enoyl-CoA + Flavin adenine dinucleotide reduced | mitochondria | - | Cre06.g296400.t1.2 | -
enoyl-coa hydratase, 3-Hydroxy-2-methylbutyryl-CoA forming | trans-2-Methylbut-2-enoyl-CoA + H2O -> (S)-3-Hydroxy-2-methylbutyryl-CoA | mitochondria | - | Cre10.g463150.t1.1 | -
(2S,3S)-3-hydroxy-2-methylbutanoyl-CoA:NAD+ oxidoreductase | (S)-3-Hydroxy-2-methylbutyryl-CoA + Nicotinamide adenine dinucleotide <-> 2-Methyl-3-acetoacetyl-CoA + Nicotinamide adenine dinucleotide - reduced + H+ | mitochondria | - | Cre16.g695050.t1.2 or Cre06.g308100.t1.2 | -
Acetyl-CoA C-acyltransferase | Coenzyme A + 2-Methyl-3-acetoacetyl-CoA -> Propanoyl-CoA + Acetyl-CoA | mitochondria | - | Cre17.g723650.t1.2 | -
dihydrolipoamide dehydrogenase (E3), mitochondrial | Dihydrolipoamide + Nicotinamide adenine dinucleotide <-> H+ + Lipoamide + Nicotinamide adenine dinucleotide - reduced | mitochondria | - | Cre18.g749847.t1.1 or Cre18.g749847.t2.1 | -
3-methyl-2-oxobutanoate dehydrogenase, 2-Methyl-1-hydroxybutyl-ThPP transforming | 2-Methyl-1-hydroxybutyl-ThPP + Lipoamide -> S-(2-Methylbutanoyl)-dihydrolipoamide + Thiamine diphosphate | mitochondria | - | Cre12.g539900.t1.1 and Cre06.g311050.t1.2 | -
dihydrolipoyllysine-residue (2-methylpropanoyl)transferase, 2-Methylbutanoyl-CoA forming | Coenzyme A + S-(2-Methylbutanoyl)-dihydrolipoamide -> (S)-2-Methylbutanoyl-CoA + Dihydrolipoamide | mitochondria | 2.3.1.168 | Cre04.g228350.t1.1 | -
3-methyl-2-oxobutanoate dehydrogenase | 3-Methyl-2-oxobutanoate + Thiamine diphosphate + H+ -> 2-Methyl-1-hydroxypropyl-ThPP + CO2 | mitochondria | 1.2.4.4 | Cre12.g539900.t1.1 and Cre06.g311050.t1.2 | -
3-methyl-2-oxobutanoate dehydrogenase, 2-Methyl-1-hydroxypropyl-ThPP transforming | 2-Methyl-1-hydroxypropyl-ThPP + Lipoamide -> S-(2-Methylpropanoyl)-dihydrolipoamide + Thiamine diphosphate | mitochondria | - | Cre12.g539900.t1.1 and Cre06.g311050.t1.2 | -
dihydrolipoyllysine-residue (2-methylpropanoyl)transferase, Isobutyryl-CoA forming | Coenzyme A + S-(2-Methylpropanoyl)-dihydrolipoamide -> Isobutyryl-CoA + Dihydrolipoamide | mitochondria | 2.3.1.168 | Cre04.g228350.t1.1 | -
2-methylacyl-coa dehydrogenase, 2-Methylprop-2-enoyl-CoA forming | Isobutyryl-CoA + Flavin adenine dinucleotide oxidized -> 2-Methylprop-2-enoyl-CoA + Flavin adenine dinucleotide reduced | mitochondria | - | Cre06.g296400.t1.2 | -
enoyl-coa hydratase, 3-Hydroxyisobutyryl-CoA forming | 2-Methylprop-2-enoyl-CoA + H2O -> (S)-3-Hydroxyisobutyryl-CoA | mitochondria | - | Cre10.g463150.t1.1 | -
3-hydroxyisobutyryl-coa hydrolase, mitochondrial | (S)-3-Hydroxyisobutyryl-CoA + H2O -> Coenzyme A + (S)-3-Hydroxyisobutyrate + H+ | mitochondria | 3.1.2.4 | Cre06.g278215.t1.1 | -
3-Hydroxy-2-methylpropanoate:NAD+ oxidoreductase | (S)-3-Hydroxyisobutyrate + Nicotinamide adenine dinucleotide <-> (S)-Methylmalonate semialdehyde + Nicotinamide adenine dinucleotide - reduced + H+ | mitochondria | 1.1.1.31, 1.1.1.35 | Cre16.g684550.t1.1 or Cre16.g695050.t1.2 or Cre06.g308100.t1.2 or Cre14.g630859.t1.1 | -
aldehyde dehydrogenase (NAD+) | (S)-Methylmalonate semialdehyde + Nicotinamide adenine dinucleotide + H2O -> Methylmalonate + Nicotinamide adenine dinucleotide - reduced + 2 H+ | mitochondria | 1.2.1.3 | Cre12.g500150.t1.1 | -
methylmalonate-semialdehyde dehydrogenase (acylating) | (S)-Methylmalonate semialdehyde + Coenzyme A + Nicotinamide adenine dinucleotide -> Propanoyl-CoA + CO2 + Nicotinamide adenine dinucleotide - reduced | mitochondria | 1.2.1.27 | Cre16.g675650.t1.2 | -
3-methyl-2-oxobutanoate dehydrogenase, 3-Methyl-2-oxopentanoate transforming | (S)-3-Methyl-2-oxopentanoate + Thiamine diphosphate + H+ -> 2-Methyl-1-hydroxybutyl-ThPP + CO2 | mitochondria | 1.2.4.4 | Cre12.g539900.t1.1 and Cre06.g311050.t1.2 | -
3-methyl-2-oxobutanoate dehydrogenase, 4-Methyl-2-oxopentanoate transforming | 4-Methyl-2-oxopentanoate + Thiamine diphosphate + H+ -> 3-Methyl-1-hydroxybutyl-ThPP + CO2 | mitochondria | 1.2.4.4 | Cre12.g539900.t1.1 and Cre06.g311050.t1.2 | -
3-methyl-2-oxobutanoate dehydrogenase, 3-Methyl-1-hydroxybutyl-ThPP transforming | 3-Methyl-1-hydroxybutyl-ThPP + Lipoamide -> S-(3-Methylbutanoyl)-dihydrolipoamide + Thiamine diphosphate | mitochondria | 1.2.4.4 | Cre12.g539900.t1.1 and Cre06.g311050.t1.2 | -
dihydrolipoyllysine-residue (2-methylpropanoyl)transferase, Isovaleryl-CoA forming | Coenzyme A + S-(3-Methylbutanoyl)-dihydrolipoamide -> Isovaleryl-CoA + Dihydrolipoamide | mitochondria | 2.3.1.168 | Cre04.g228350.t1.1 | -
isovaleryl-coa dehydrogenase | Isovaleryl-CoA + Flavin adenine dinucleotide oxidized -> 3-Methylbut-2-enoyl-CoA + Flavin adenine dinucleotide reduced | mitochondria | - | Cre06.g296400.t1.2 | -
enoyl-coa hydratase, 3-Hydroxyisovaleryl-CoA forming | 3-Methylbut-2-enoyl-CoA + H2O <-> 3-Hydroxyisovaleryl-CoA | mitochondria | 4.2.1.17 | Cre10.g463150.t1.1 | -
methylcrotonoyl-coa carboxylase | ATP + 3-Methylbut-2-enoyl-CoA + Bicarbonate -> ADP + Phosphate + 3-Methylglutaconyl-CoA | mitochondria | 6.4.1.4 | Cre06.g278098.t1.1 and Cre03.g181200.t1.2 | -
branched-chain-amino-acid transaminase | (S)-3-Methyl-2-oxopentanoate + L-Glutamate <-> L-Isoleucine + 2-Oxoglutarate | cytosol | - | Cre10.g458050.t1.2 | -
branched-chain-amino-acid transaminase, glutamate forming | L-Leucine + 2-Oxoglutarate <-> 4-Methyl-2-oxopentanoate + L-Glutamate | cytosol | - | Cre10.g458050.t1.2 | -
branched-chain-amino-acid transaminase, valine forming | L-Valine + 2-Oxoglutarate -> 3-Methyl-2-oxobutanoate + L-Glutamate | cytosol | - | Cre10.g458050.t1.2 | -
branched-chain-amino-acid transaminase, glutamate forming, chloroplast | L-Leucine + 2-Oxoglutarate <-> 4-Methyl-2-oxopentanoate + L-Glutamate | chloroplast | 2.6.1.42, 2.6.1.6, 2.6.1.67 | Cre10.g458050.t1.2 or Cre02.g081400.t1.2 | -
branched-chain-amino-acid transaminase, chloroplast | (S)-3-Methyl-2-oxopentanoate + L-Glutamate <-> L-Isoleucine + 2-Oxoglutarate | chloroplast | 2.6.1.42 | Cre10.g458050.t1.2 or Cre02.g081400.t1.2 | -
branched-chain-amino-acid transaminase, valine forming, chloroplast | L-Valine + 2-Oxoglutarate -> 3-Methyl-2-oxobutanoate + L-Glutamate | chloroplast | 2.6.1.42, 2.6.1.6 | Cre10.g458050.t1.2 or Cre02.g081400.t1.2 | -

Genes: Cre18.g749847.t1.1, Cre18.g749847.t2.1, Cre10.g463150.t1.1, Cre16.g684550.t1.1, Cre16.g695050.t1.2, Cre06.g308100.t1.2, Cre14.g630859.t1.1, Cre02.g091850.t1.2, Cre17.g723650.t1.2, Cre12.g500150.t1.1, Cre04.g228350.t1.1, Cre06.g278215.t1.1, Cre12.g485550.t1.2, Cre06.g296400.t1.2, Cre06.g278098.t1.1, Cre03.g181200.t1.2, Cre16.g678850.t1.1, Cre16.g675650.t1.2, Cre12.g539900.t1.1, Cre06.g311050.t1.2, Cre10.g458050.t1.2, Cre02.g081400.t1.2